Pathway: Arginine biosynthesis - Bartonella sp. Raccoon60
KEGG pathway barr00220
Organism: Bartonella sp. Raccoon60 (Prokaryotes > Bacteria > Alphaproteobacteria > Bartonella)
Genes are placed on KEGG's reference pathway by orthology. The organism may not use every step.
Class: Metabolism > Amino acid metabolism

[Ornithine biosynthesis, glutamate => ornithine (module M00028, complete in this genome)]
(1) L-Glutamate => N-Acetyl-L-glutamate. Acetyl-CoA + L-Glutamate <=> CoA + N-Acetyl-L-glutamate (R00259, EC 2.3.1.1). Catalysed by glutamate N-acetyltransferase / amino-acid N-acetyltransferase: Bra60_002250.
(2) N-Acetyl-L-glutamate => N-Acetyl-L-glutamate 5-phosphate. ATP + N-Acetyl-L-glutamate <=> ADP + N-Acetyl-L-glutamate 5-phosphate (R02649, EC 2.7.2.8). Catalysed by acetylglutamate kinase: Bra60_014020.
(3) N-Acetyl-L-glutamate 5-phosphate => N-Acetyl-L-glutamate 5-semialdehyde. N-Acetyl-L-glutamate 5-semialdehyde + Orthophosphate + NADP+ <=> N-Acetyl-L-glutamate 5-phosphate + NADPH + H+ (R03443, EC 1.2.1.38). Catalysed by N-acetyl-gamma-glutamyl-phosphate reductase: Bra60_005270.
(4) N-Acetyl-L-glutamate 5-semialdehyde => N-Acetylornithine. N-Acetylornithine + 2-Oxoglutarate <=> N-Acetyl-L-glutamate 5-semialdehyde + L-Glutamate (R02283, EC 2.6.1.11). Catalysed by acetylornithine/N-succinyldiaminopimelate aminotransferase: Bra60_014490.
(5) N-Acetylornithine <=> L-Ornithine. N-Acetylornithine + L-Glutamate <=> L-Ornithine + N-Acetyl-L-glutamate (R02282, EC 2.3.1.35). Catalysed by glutamate N-acetyltransferase / amino-acid N-acetyltransferase: Bra60_002250.

[Arginine biosynthesis, ornithine => arginine (module M00844, complete in this genome)]
(1) Carbamoyl phosphate + L-Ornithine => L-Citrulline. Carbamoyl phosphate + L-Ornithine <=> Orthophosphate + L-Citrulline (R01398, EC 2.1.3.3). Catalysed by ornithine carbamoyltransferase: Bra60_014480.
(2) L-Citrulline + L-Aspartate => N-(L-Arginino)succinate. ATP + L-Citrulline + L-Aspartate <=> AMP + Diphosphate + N-(L-Arginino)succinate (R01954, EC 6.3.4.5). Catalysed by argininosuccinate synthase: Bra60_013660.
(3) N-(L-Arginino)succinate => L-Arginine + Fumarate. N-(L-Arginino)succinate <=> Fumarate + L-Arginine (R01086, EC 4.3.2.1). Catalysed by argininosuccinate lyase: Bra60_012960.

[Ornithine-ammonia cycle (module M00978, partly present)]
(1) Ammonia => L-Glutamine. ATP + L-Glutamate + Ammonia <=> ADP + Orthophosphate + L-Glutamine (R00253, EC 6.3.1.2). Catalysed by glutamine synthetase: Bra60_001100, Bra60_007200.
(2) L-Glutamine => Carbamoyl phosphate. 2 ATP + L-Glutamine + HCO3- + H2O <=> 2 ADP + Orthophosphate + L-Glutamate + Carbamoyl phosphate (R00575, EC 6.3.5.5). Catalysed by carbamoyl-phosphate synthase large subunit: Bra60_009930; carbamoyl-phosphate synthase small subunit: Bra60_009920.
(3) Carbamoyl phosphate => L-Citrulline. Reaction R01398 (Bra60_014480), as in step 1 of module M00844.
(4) L-Citrulline => N-(L-Arginino)succinate. Reaction R01954 (Bra60_013660), as in step 2 of module M00844.
(5) N-(L-Arginino)succinate => L-Arginine. Reaction R01086 (Bra60_012960), as in step 3 of module M00844.
(6) L-Arginine => CO2 + Ammonia. Reaction R13308. No gene is listed for this step.

[Further reactions]
  L-Glutamate <=> Ammonia. L-Glutamate + NAD+ + H2O <=> 2-Oxoglutarate + Ammonia + NADH + H+ (R00243, EC 1.4.1.2). Catalysed by glutamate dehydrogenase: Bra60_012900.
  L-Glutamine => Ammonia. L-Glutamine + H2O <=> L-Glutamate + Ammonia (R00256, EC 3.5.1.2, 6.3.5.5). Catalysed by carbamoyl-phosphate synthase large subunit: Bra60_009930; carbamoyl-phosphate synthase small subunit: Bra60_009920; phosphoribosylformylglycinamidine synthase subunit PurQ / glutaminase: Bra60_006740.
  2-Oxoglutarate => L-Glutamate. L-Aspartate + 2-Oxoglutarate <=> Oxaloacetate + L-Glutamate (R00355, EC 2.6.1.1). Catalysed by aspartate aminotransferase: Bra60_009950.

[Modules complete in this genome]
  Ornithine biosynthesis, glutamate => ornithine (M00028)
  Arginine biosynthesis, ornithine => arginine (M00844)
